beta-Lactam resistance - Rickettsia conorii subsp. heilongjiangensis
KEGG pathway rhe01501
Organism: Rickettsia conorii subsp. heilongjiangensis (Prokaryotes > Bacteria > Alphaproteobacteria > Rickettsia)
Projected from a reference pathway through KEGG orthologs, so not all of it need apply to this organism.
Only part of this genome's gene assignments is listed here.
Class: Human Diseases > Drug resistance: antimicrobial

The beta-lactam antibiotics are the most widely used group of antibiotics, which exert their effect by interfering with the structural crosslinking of peptidoglycans in bacterial cell walls. Over the past decades, a rapid increase in the number of beta-lactam-resistant clinical isolates is observed. Bacterial resistance to beta-lactam antibiotics can be achieved by any of the following strategies: producing inactivating enzymes called beta-lactamases, altering the beta-lactam targets of penicillin-binding proteins (PBPs), reducing transport of beta-lactams into the periplasmic space via changes in porins, and using the mechanisms for exclusion of beta-lactams by way of efflux pumps. Resistance may result from intrinsic properties of organisms, through gene mutations, and through plasmid- and transposon-specified genes.

Interactions and regulation (reference wiring, genes placed by orthology)
* beta-Lactam antibiotics inhibits Rh054_06770 [mrcA], Rh054_04650 [mrdA], Rh054_04665 [ftsI] and Rh054_01745 [tolC]/Rh054_03255 [oprM].
* beta-Lactam antibiotics indirectly activates Rh054_03055 [ampG]/Rh054_04230 [ampG].

Genes
* Rh054_04665: penicillin-binding protein [K03587; EC 3.4.16.4]
* Rh054_06770: penicillin-binding protein 1A [K05366; EC 2.4.99.28, 3.4.16.4]
* Rh054_04650: penicillin-binding protein [K05515; EC 3.4.16.4]
* Rh054_03055: ampG protein [K08218]
* Rh054_04230: ampG protein [K08218]
* Rh054_01745: outer membrane protein tolC precursor [K12340]
* Rh054_03255: hypothetical protein [K18139]
